Glycerolipid metabolism in an organism or community that the file does not name
Subsystem of Carnobacterium_0 (cgj-tang/MAMBO_MCMC_run), a genome-scale metabolic model of an organism or community that the file does not name. It holds 4 reactions and 6 genes.
The model file names no subsystems; reactions are grouped by the subsystem or pathway that their identifiers have in BiGG, VMH, KEGG or MetaCyc, so a group may be only a fragment of its pathway.

reaction | equation | compartment | EC | gene rule | PMID
rxn00762_c0: Glycerol:NAD+ oxidoreductase | NAD + Glycerol ⇌ NADH + H+ + Glycerone | cytosol_0 | 1.1.1.6 | kb|g.924.peg.1775 | -
rxn00763_c0: Glycerol:NAD+ oxidoreductase | NAD + Glycerol ⇌ NADH + H+ + D-Glyceraldehyde | cytosol_0 | 1.1.1.-, 1.1.1.1, 1.1.1.21 | (kb|g.924.peg.1037) or (kb|g.924.peg.599) | -
rxn01286_c0: D-Glyceraldehyde:NAD+ oxidoreductase | H2O + NAD + D-Glyceraldehyde → NADH + 2 H+ + Glycerate | cytosol_0 | 1.2.1.3 | kb|g.924.peg.1144 | -
rxn00615_c0: ATP:glycerol 3-phosphotransferase | ATP + Glycerol ⇌ ADP + Glycerol-3-phosphate | cytosol_0 | 2.7.1.30 | (kb|g.924.peg.524) or (kb|g.924.peg.31) | -